One subsystem of Path2Models BMID000000141791, a genome-scale metabolic model of Burkholderia ambifaria (strain ATCC BAA-244 / AMMD): 5 reactions and 11 genes.
The model assigns no subsystems; reactions are grouped by the KEGG pathway of their KEGG reaction, so a group may be only a fragment of its pathway. Arrows are two-way because the pipeline did not curate directions.

1. L-lysine carboxy-lyase (cadaverine-forming), EC 4.1.1.18
   H(+) + L-lysinium(1+) <=> CO(2) + cadaverine  (intracellular)
   Genes: Bamb_4345 or MetaCyc_GH48_4416_MONOMER or MetaCyc_GH48_2546_MONOMER
   KEGG R00462

2. L-Phenylalanine:2-oxoglutarate aminotransferase, EC 2.6.1.1, 2.6.1.24, 2.6.1.42, 2.6.1.5, 2.6.1.57, 2.6.1.58, 2.6.1.60, 2.6.1.7, 2.6.1.9
   2-oxoglutarate + L-phenylalanine <=> keto-phenylpyruvate + L-glutamate  (intracellular)
   Genes: Bamb_2249 or Bamb_3759 or Bamb_0344 or Bamb_2865 or MetaCyc_GH48_3830_MONOMER or MetaCyc_GH48_2308_MONOMER or MetaCyc_GH48_1417_MONOMER
   KEGG R00694

3. L-phenylalanine:pyruvate aminotransferase, EC 2.6.1.58
   pyruvate + L-phenylalanine <=> keto-phenylpyruvate + L-alanine zwitterion  (intracellular)
   Genes: Bamb_0344 or Bamb_2249 or Bamb_2865 or Bamb_3759
   KEGG R00692

4. (S)-2-Amino-6-oxohexanoate hydro-lyase (spontaneous), EC 1.4.1.18
   H(+) + H2O + L-1-piperideine-6-carboxylate <=> allysine zwitterion  (intracellular)
   KEGG R02317

5. L-Lysine:NAD+ 6-oxidoreductase (deaminating), EC 1.4.1.18
   H2O + L-lysinium(1+) + NAD(+) <=> H(+) + NADH(2-) + NH4(+) + allysine zwitterion  (intracellular)
   Genes: MetaCyc_GH48_1690_MONOMER
   KEGG R00446

Subsystem: Tropane, piperidine and pyridine alkaloid biosynthesis